Pathway: Biosynthesis of secondary metabolites - Methylosinus sporium (part 2 of 2)
KEGG pathway mspr01110
Organism: Methylosinus sporium (Prokaryotes > Bacteria > Alphaproteobacteria > Methylosinus)
Projected from a reference pathway through KEGG orthologs, so not all of it need apply to this organism.
Only part of this genome's gene assignments is listed here.

[Further reactions]
  meso-2,6-Diaminoheptanedioate <=> L-Lysine. meso-2,6-Diaminoheptanedioate <=> L-Lysine + CO2 (R00451, EC 4.1.1.20). Catalysed by diaminopimelate decarboxylase: lysA (MSP5_003003).
  Phosphoenolpyruvate <=> 3-Phosphonopyruvate (R00661, EC 5.4.2.9). Catalysed by phosphoenolpyruvate phosphomutase: aepX (MSP5_001006).
  L-Serine <=> O-Acetyl-L-serine. L-Serine + Acetyl-CoA <=> O-Acetyl-L-serine + CoA (R00586, EC 2.3.1.30). Catalysed by serine O-acetyltransferase: cysE (MSP5_002731).
  3-Methyl-2-oxobutanoic acid <=> 2-Dehydropantoate. 5,10-Methylenetetrahydrofolate + 3-Methyl-2-oxobutanoic acid + H2O <=> Tetrahydrofolate + 2-Dehydropantoate (R01226, EC 2.1.2.11). Catalysed by 3-methyl-2-oxobutanoate hydroxymethyltransferase: panB (MSP5_003186).
  (R)-Pantoate + beta-Alanine <=> Pantothenate. ATP + (R)-Pantoate + beta-Alanine <=> AMP + Diphosphate + Pantothenate (R02473, EC 6.3.2.1). Catalysed by pantoate--beta-alanine ligase: panC (MSP5_003558).
  L-Homoserine <=> O-Phospho-L-homoserine. ATP + L-Homoserine <=> ADP + O-Phospho-L-homoserine (R01771, EC 2.7.1.39). Catalysed by homoserine kinase type II: thrB (MSP5_002264).
  O-Phospho-L-homoserine <=> L-Threonine. O-Phospho-L-homoserine + H2O <=> L-Threonine + Orthophosphate (R01466, EC 4.2.3.1). Catalysed by threonine synthase: thrC (MSP5_002232).
  8-Demethyl-8-(2,3-di-O-methyl-alpha-L-rhamnosyl)tetracenomycin C <=> 8-Demethyl-8-(2,3,4-tri-O-methyl-alpha-L-rhamnosyl)tetracenomycin C. S-Adenosyl-L-methionine + 8-Demethyl-8-(2,3-di-O-methyl-alpha-L-rhamnosyl)tetracenomycin C <=> S-Adenosyl-L-homocysteine + 8-Demethyl-8-(2,3,4-tri-O-methyl-alpha-L-rhamnosyl)tetracenomycin C (R10958, EC 2.1.1.307). Catalysed by 8-demethyl-8-(2,3-dimethoxy-alpha-L-rhamnosyl)tetracenomycin-C 4'-O-methyltransferase: MSP5_002520.
  Phenylpyruvate <=> L-Phenylalanine. L-Phenylalanine + 2-Oxoglutarate <=> Phenylpyruvate + L-Glutamate (R00694, EC 2.6.1.1, 2.6.1.9). Catalysed by aspartate aminotransferase: MSP5_000576; histidinol-phosphate aminotransferase: hisC.
  L-Histidine => Hercynine. L-Histidine + 3 S-Adenosyl-L-methionine + H+ <=> Hercynine + 3 S-Adenosyl-L-homocysteine (R01169, EC 2.1.1.44). Catalysed by L-histidine Nalpha-methyltransferase: egtD (MSP5_003603).
  Acetyl-CoA <=> Malonyl-CoA. ATP + Acetyl-CoA + HCO3- <=> ADP + Orthophosphate + Malonyl-CoA (R00742, EC 6.4.1.2). Catalysed by acetyl-CoA carboxylase, biotin carboxylase subunit: accC (MSP5_003831); acetyl-CoA carboxylase carboxyl transferase subunit beta: accD (MSP5_003154); acetyl-CoA carboxylase biotin carboxyl carrier protein: accB (MSP5_003830).
  Acetate <=> Acetyl-CoA. ATP + Acetate + CoA <=> AMP + Diphosphate + Acetyl-CoA (R00235, EC 6.2.1.1). Catalysed by acetyl-CoA synthetase: acs (MSP5_002799).
  Malonyl-CoA <=> Dodecanoyl-[acyl-carrier protein]. Malonyl-CoA + Acetyl-CoA <=> Dodecanoyl-[acyl-carrier protein] (R11671). Catalysed by enoyl-[acyl-carrier protein] reductase I: fabI (MSP5_002705), fabI (MSP5_003355).
  L-Aspartate <=> Oxaloacetate. L-Aspartate + 2-Oxoglutarate <=> Oxaloacetate + L-Glutamate (R00355, EC 2.6.1.1). Catalysed by aspartate aminotransferase: MSP5_000576.
  Pyruvate <=> Acetyl-CoA. Pyruvate + CoA + NAD+ <=> Acetyl-CoA + CO2 + NADH + H+ (R00209, EC 1.2.1.104). Catalysed by pyruvate dehydrogenase E1 component subunit alpha: pdhA (MSP5_001270); dihydrolipoyl dehydrogenase: lpdA; pyruvate dehydrogenase E2 component (dihydrolipoyllysine-residue acetyltransferase): MSP5_001268.
  Sinapyl alcohol <=> Syringyl lignin (R03919, EC 1.11.1.21). Catalysed by catalase-peroxidase: katG (MSP5_000863).
  L-Tyrosine <=> 3-(4-Hydroxyphenyl)pyruvate. L-Tyrosine + 2-Oxoglutarate <=> 3-(4-Hydroxyphenyl)pyruvate + L-Glutamate (R00734, EC 2.6.1.1, 2.6.1.9). Catalysed by aspartate aminotransferase: MSP5_000576; histidinol-phosphate aminotransferase: hisC.
  Coniferyl alcohol <=> Guaiacyl lignin (R02596, EC 1.11.1.21). Catalysed by catalase-peroxidase: katG.
  4-Coumaryl alcohol <=> p-Hydroxyphenyl lignin (R04007, EC 1.11.1.21). Catalysed by catalase-peroxidase: katG.
  Dimethylallyl diphosphate <=> tRNA containing 6-isopentenyladenosine. Dimethylallyl diphosphate + tRNA adenine <=> Diphosphate + tRNA containing 6-isopentenyladenosine (R01122, EC 2.5.1.75). Catalysed by tRNA dimethylallyltransferase: miaA (MSP5_000215).
  2-Oxoglutarate <=> Succinyl-CoA. 2-Oxoglutarate + CoA + NAD+ <=> Succinyl-CoA + CO2 + NADH + H+ (R08549, EC 1.2.1.105). Catalysed by 2-oxoglutarate dehydrogenase E1 component: MSP5_001771; dihydrolipoyl dehydrogenase: lpdA; 2-oxoglutarate dehydrogenase E2 component (dihydrolipoamide succinyltransferase): odhB (MSP5_001770).
  L-Glutamate <=> 2-Oxoglutarate. 2 L-Glutamate + NADP+ <=> L-Glutamine + 2-Oxoglutarate + NADPH + H+ (R00114, EC 1.4.1.13). Catalysed by glutamate synthase (NADPH) large chain: gltB (MSP5_000814).
  L-Glutamate <=> L-Glutamyl 5-phosphate. ATP + L-Glutamate <=> ADP + L-Glutamyl 5-phosphate (R00239, EC 2.7.2.11). Catalysed by glutamate 5-kinase: proB (MSP5_000802).
  N-Acetyl-L-glutamate <=> N-Acetyl-L-glutamate 5-phosphate. ATP + N-Acetyl-L-glutamate <=> ADP + N-Acetyl-L-glutamate 5-phosphate (R02649, EC 2.7.2.8). Catalysed by acetylglutamate kinase: argB (MSP5_003081).
  Uroporphyrinogen I <=> Coproporphyrinogen I. Uroporphyrinogen I <=> Coproporphyrinogen I + 4 CO2 (R04972, EC 4.1.1.37). Catalysed by uroporphyrinogen decarboxylase: hemE.
  3-Phospho-D-glycerate <=> 3-Phosphonooxypyruvate. 3-Phospho-D-glycerate + NAD+ <=> 3-Phosphonooxypyruvate + NADH + H+ (R01513, EC 1.1.1.95). Catalysed by D-3-phosphoglycerate dehydrogenase / 2-oxoglutarate reductase: serA (MSP5_001906).
  L-Serine <=> O-Phospho-L-serine. O-Phospho-L-serine + H2O <=> L-Serine + Orthophosphate (R00582, EC 3.1.3.3). Catalysed by phosphoserine phosphatase: serB (MSP5_000216).
  L-Cystathionine <=> L-Homocysteine. L-Cystathionine + H2O <=> L-Homocysteine + Ammonia + Pyruvate (R01286, EC 4.4.1.13). Catalysed by cysteine-S-conjugate beta-lyase: metC (MSP5_000882).
  L-Homocysteine <=> L-Methionine. 5-Methyltetrahydrofolate + L-Homocysteine <=> Tetrahydrofolate + L-Methionine (R00946, EC 2.1.1.13). Catalysed by 5-methyltetrahydrofolate--homocysteine methyltransferase: metH (MSP5_003228).
  2-(2'-Methylthio)ethylmalic acid <=> 3-(2'-Methylthio)ethylmalic acid (R08620, EC 4.2.1.170). Catalysed by 3-isopropylmalate/(R)-2-methylmalate dehydratase large subunit: leuC.
  2-Phospho-D-glycerate <=> Phosphoenolpyruvate. 2-Phospho-D-glycerate <=> Phosphoenolpyruvate + H2O (R00658, EC 4.2.1.11). Catalysed by enolase 1/2/3: eno (MSP5_002192).
  Ammonia <=> L-Glutamine. L-Glutamine + H2O <=> L-Glutamate + Ammonia (R00256, EC 3.5.1.2, 6.3.5.5). Catalysed by carbamoyl-phosphate synthase large subunit: carB; carbamoyl-phosphate synthase small subunit: carA; phosphoribosylformylglycinamidine synthase subunit PurQ / glutaminase: purQ (MSP5_002816).
  L-Proline <=> (S)-1-Pyrroline-5-carboxylate. L-Proline + NAD+ <=> (S)-1-Pyrroline-5-carboxylate + NADH + H+ (R01248, EC 1.5.1.2). Catalysed by pyrroline-5-carboxylate reductase: proC (MSP5_000386).
  L-Proline <=> (S)-1-Pyrroline-5-carboxylate. L-Proline + NADP+ <=> (S)-1-Pyrroline-5-carboxylate + NADPH + H+ (R01251, EC 1.5.1.2). Catalysed by pyrroline-5-carboxylate reductase: proC.
  L-Proline <=> (S)-1-Pyrroline-5-carboxylate. L-Proline + Quinone <=> (S)-1-Pyrroline-5-carboxylate + Hydroquinone (R01253, EC 1.5.5.2). Catalysed by RHH-type transcriptional regulator, proline utilization regulon repressor / proline dehydrogenase / delta 1-pyrroline-5-carboxylate dehydrogenase: putA (MSP5_002493).
  Phosphatidylethanolamine <=> Phosphatidyl-N-methylethanolamine. S-Adenosyl-L-methionine + Phosphatidylethanolamine <=> S-Adenosyl-L-homocysteine + Phosphatidyl-N-methylethanolamine (R02056, EC 2.1.1.17). Catalysed by phosphatidylethanolamine/phosphatidyl-N-methylethanolamine N-methyltransferase: MSP5_001856.
  Phosphatidyl-N-methylethanolamine <=> Phosphatidyl-N-dimethylethanolamine. S-Adenosyl-L-methionine + Phosphatidyl-N-methylethanolamine <=> S-Adenosyl-L-homocysteine + Phosphatidyl-N-dimethylethanolamine (R03424, EC 2.1.1.71). Catalysed by phosphatidylethanolamine/phosphatidyl-N-methylethanolamine N-methyltransferase: MSP5_001856.
  Phosphatidyl-N-dimethylethanolamine <=> Phosphatidylcholine. S-Adenosyl-L-methionine + Phosphatidyl-N-dimethylethanolamine <=> S-Adenosyl-L-homocysteine + Phosphatidylcholine (R01320, EC 2.1.1.71). Catalysed by phosphatidylethanolamine/phosphatidyl-N-methylethanolamine N-methyltransferase: MSP5_001856.
  ADP <=> ATP. ATP + NDP <=> ADP + Nucleoside triphosphate (R00331, EC 2.7.4.6). Catalysed by nucleoside-diphosphate kinase: ndk (MSP5_000739).
  L-Ornithine <=> L-Glutamate 5-semialdehyde. L-Ornithine + 2-Oxoglutarate <=> L-Glutamate 5-semialdehyde + L-Glutamate (R00667, EC 2.6.1.13). Catalysed by ornithine--oxo-acid transaminase: rocD (MSP5_002472).
  N-Acetyl-L-glutamate 5-semialdehyde <=> N-Acetyl-L-glutamate 5-phosphate. N-Acetyl-L-glutamate 5-semialdehyde + Orthophosphate + NADP+ <=> N-Acetyl-L-glutamate 5-phosphate + NADPH + H+ (R03443, EC 1.2.1.38). Catalysed by N-acetyl-gamma-glutamyl-phosphate reductase: argC (MSP5_001392).
  L-Ornithine <=> Putrescine. L-Ornithine <=> Putrescine + CO2 (R00670, EC 4.1.1.17). Catalysed by ornithine decarboxylase: MSP5_002948.
  D-Ribulose 5-phosphate <=> D-Xylulose 5-phosphate (R01529, EC 5.1.3.1). Catalysed by ribulose-phosphate 3-epimerase: rpe (MSP5_003696).
  D-Fructose 6-phosphate <=> D-Fructose 1,6-bisphosphate. ATP + D-Fructose 6-phosphate <=> ADP + D-Fructose 1,6-bisphosphate (R00756, EC 2.7.1.11). Catalysed by ATP-dependent phosphofructokinase / diphosphate-dependent phosphofructokinase: MSP5_003530.
  D-Fructose 1,6-bisphosphate <=> Glycerone phosphate + D-Glyceraldehyde 3-phosphate (R01068, EC 4.1.2.13). Catalysed by fructose-bisphosphate aldolase, class II: fba (MSP5_003698).
  D-Glyceraldehyde 3-phosphate <=> Glycerone phosphate (R01015, EC 5.3.1.1). Catalysed by triosephosphate isomerase (TIM): tpiA (MSP5_000738).
  D-Glyceraldehyde 3-phosphate <=> 3-Phospho-D-glyceroyl phosphate. D-Glyceraldehyde 3-phosphate + Orthophosphate + NAD+ <=> 3-Phospho-D-glyceroyl phosphate + NADH + H+ (R01061, EC 1.2.1.12). Catalysed by glyceraldehyde 3-phosphate dehydrogenase (phosphorylating): gap (MSP5_002307).
  D-Glyceraldehyde 3-phosphate + D-Fructose 6-phosphate <=> D-Erythrose 4-phosphate + D-Xylulose 5-phosphate. D-Fructose 6-phosphate + D-Glyceraldehyde 3-phosphate <=> D-Erythrose 4-phosphate + D-Xylulose 5-phosphate (R01067, EC 2.2.1.1). Catalysed by transketolase: MSP5_001553, tkt (MSP5_003699).
  D-Glyceraldehyde 3-phosphate + Sedoheptulose 7-phosphate <=> D-Xylulose 5-phosphate + D-Ribose 5-phosphate. Sedoheptulose 7-phosphate + D-Glyceraldehyde 3-phosphate <=> D-Ribose 5-phosphate + D-Xylulose 5-phosphate (R01641, EC 2.2.1.1). Catalysed by transketolase: MSP5_001553, tkt.
  D-Ribose 5-phosphate <=> D-Ribulose 5-phosphate (R01056, EC 5.3.1.6). Catalysed by ribose 5-phosphate isomerase A: rpiA (MSP5_002570).
  D-Fructose 6-phosphate <=> D-Fructose 1,6-bisphosphate. D-Fructose 1,6-bisphosphate + H2O <=> D-Fructose 6-phosphate + Orthophosphate (R00762, EC 3.1.3.11). Catalysed by fructose-1,6-bisphosphatase II / sedoheptulose-1,7-bisphosphatase: glpX (MSP5_001576).
  D-Fructose 6-phosphate <=> D-Fructose 1,6-bisphosphate. Diphosphate + D-Fructose 6-phosphate <=> Orthophosphate + D-Fructose 1,6-bisphosphate (R00764, EC 2.7.1.90). Catalysed by ATP-dependent phosphofructokinase / diphosphate-dependent phosphofructokinase: MSP5_003530.
  2-Oxoadipate <=> Glutaryl-CoA. 2-Oxoadipate + CoA + NAD+ <=> Glutaryl-CoA + CO2 + NADH + H+ (R01933, EC 1.2.1.-). Catalysed by dihydrolipoyl dehydrogenase: lpdA; 2-oxoglutarate dehydrogenase E2 component (dihydrolipoamide succinyltransferase): odhB.
  Indole <=> L-Tryptophan. L-Serine + Indole <=> L-Tryptophan + H2O (R00674, EC 4.2.1.20). Catalysed by tryptophan synthase alpha chain: trpA.
  (S)-Malate <=> Fumarate. (S)-Malate <=> Fumarate + H2O (R01082, EC 4.2.1.2). Catalysed by fumarate hydratase, class II: fumC (MSP5_002781).
  alpha-D-Glucose 6-phosphate <=> beta-D-Glucose 6-phosphate (R02739, EC 5.3.1.9). Catalysed by glucose-6-phosphate isomerase: pgi (MSP5_001193).
  alpha-D-Glucose 6-phosphate <=> beta-D-Fructose 6-phosphate (R02740, EC 5.3.1.9). Catalysed by glucose-6-phosphate isomerase: pgi.
  alpha-D-Glucose 6-phosphate <=> D-Fructose 6-phosphate (R13199, EC 5.3.1.9). Catalysed by glucose-6-phosphate isomerase: pgi.
  D-Glucose 6-phosphate <=> D-Fructose 6-phosphate (R00771, EC 5.3.1.9). Catalysed by glucose-6-phosphate isomerase: pgi.
  Succinate <=> Succinyl-CoA. ATP + Succinate + CoA <=> ADP + Orthophosphate + Succinyl-CoA (R00405, EC 6.2.1.5). Catalysed by succinyl-CoA synthetase alpha subunit: sucD (MSP5_001772); succinyl-CoA synthetase beta subunit: sucC (MSP5_001849).
  Succinate <=> Fumarate. Quinone + Succinate <=> Hydroquinone + Fumarate (R02164, EC 1.3.5.1). Catalysed by succinate dehydrogenase flavoprotein subunit: sdhA (MSP5_001437); succinate dehydrogenase membrane anchor subunit: sdhD (MSP5_001438).
  Penicillin <=> Penicilloic acid. Penicillin + H2O <=> Penicilloic acid (R06363, EC 3.5.2.6). Catalysed by beta-lactamase class A: bla (MSP5_000827).
  Fe-coproporphyrin III <=> Coproporphyrin III. Fe-coproporphyrin III + 2 H+ <=> Coproporphyrin III + Fe2+ (R11329, EC 4.99.1.9). Catalysed by protoporphyrin/coproporphyrin ferrochelatase: hemH.
  Aminofructose 6-phosphate <=> Iminoerythrose 4-phosphate. Aminofructose 6-phosphate + D-Ribose 5-phosphate <=> Iminoerythrose 4-phosphate + Sedoheptulose 7-phosphate (R06590, EC 2.2.1.1). Catalysed by transketolase: MSP5_001553, tkt.
  IMP <=> 1-(5'-Phosphoribosyl)-5-formamido-4-imidazolecarboxamide. IMP + H2O <=> 1-(5'-Phosphoribosyl)-5-formamido-4-imidazolecarboxamide (R01127, EC 3.5.4.10). Catalysed by phosphoribosylaminoimidazolecarboxamide formyltransferase / IMP cyclohydrolase: purH (MSP5_001296).
  Xanthosine 5'-phosphate <=> Xanthine. Xanthosine 5'-phosphate + Diphosphate <=> Xanthine + 5-Phospho-alpha-D-ribose 1-diphosphate (R02142, EC 2.4.2.22). Catalysed by xanthine phosphoribosyltransferase: gpt (MSP5_001934).
  Xanthosine 5'-phosphate <=> Xanthosine. Xanthosine 5'-phosphate + H2O <=> Xanthosine + Orthophosphate (R02719, EC 3.1.3.5). Catalysed by 5'/3'-nucleotidase: surE (MSP5_000780).
  Sulfate <=> Adenylyl sulfate. ATP + Sulfate <=> Diphosphate + Adenylyl sulfate (R00529, EC 2.7.7.4). Catalysed by bifunctional enzyme CysN/CysC: cysN (MSP5_002200); sulfate adenylyltransferase subunit 2: cysD (MSP5_002201).
  L-Asparagine <=> L-Aspartate. ATP + L-Aspartate + L-Glutamine + H2O <=> AMP + Diphosphate + L-Asparagine + L-Glutamate (R00578, EC 6.3.5.4). Catalysed by asparagine synthase (glutamine-hydrolysing): asnB (MSP5_002374), asnB (MSP5_002377), asnB (MSP5_002381), asnB (MSP5_002391), asnB (MSP5_002525).
  N-Acetylornithine <=> L-Ornithine. N-Acetylornithine + H2O <=> Acetate + L-Ornithine (R00669, EC 3.5.1.16). Catalysed by acetylornithine deacetylase: argE (MSP5_000268).
  5-Phosphoribosylamine <=> 5-Phospho-alpha-D-ribose 1-diphosphate. 5-Phosphoribosylamine + Diphosphate + L-Glutamate <=> L-Glutamine + 5-Phospho-alpha-D-ribose 1-diphosphate + H2O (R01072, EC 2.4.2.14). Catalysed by amidophosphoribosyltransferase: purF (MSP5_001463).
  Apo-[acyl-carrier protein] <=> Acyl-carrier protein. CoA + Apo-[acyl-carrier protein] <=> Adenosine 3',5'-bisphosphate + Acyl-carrier protein (R01625, EC 2.7.8.7). Catalysed by holo-[acyl-carrier protein] synthase: acpS (MSP5_002956).
  (S)-3-Hydroxybutanoyl-CoA <=> Crotonoyl-CoA. (S)-3-Hydroxybutanoyl-CoA <=> Crotonoyl-CoA + H2O (R03026, EC 4.2.1.17). Catalysed by enoyl-CoA hydratase: MSP5_003965.
  5-Phosphoribosylamine <=> 5'-Phosphoribosylglycinamide. ATP + 5-Phosphoribosylamine + Glycine <=> ADP + Orthophosphate + 5'-Phosphoribosylglycinamide (R04144, EC 6.3.4.13). Catalysed by phosphoribosylamine---glycine ligase: purD (MSP5_002335).
  5'-Phosphoribosylglycinamide <=> 5'-Phosphoribosyl-N-formylglycinamide. 10-Formyltetrahydrofolate + 5'-Phosphoribosylglycinamide <=> Tetrahydrofolate + 5'-Phosphoribosyl-N-formylglycinamide (R04325, EC 2.1.2.2). Catalysed by phosphoribosylglycinamide formyltransferase 1: purN (MSP5_000741).
  5'-Phosphoribosyl-N-formylglycinamide <=> 2-(Formamido)-N1-(5'-phosphoribosyl)acetamidine. ATP + 5'-Phosphoribosyl-N-formylglycinamide + L-Glutamine + H2O <=> ADP + Orthophosphate + 2-(Formamido)-N1-(5'-phosphoribosyl)acetamidine + L-Glutamate (R04463, EC 6.3.5.3). Catalysed by phosphoribosylformylglycinamidine synthase subunit PurS: purS (MSP5_002817); phosphoribosylformylglycinamidine synthase subunit PurQ / glutaminase: purQ; phosphoribosylformylglycinamidine synthase subunit PurL: purL (MSP5_003007).
  2-(Formamido)-N1-(5'-phosphoribosyl)acetamidine <=> Aminoimidazole ribotide. ATP + 2-(Formamido)-N1-(5'-phosphoribosyl)acetamidine <=> ADP + Orthophosphate + Aminoimidazole ribotide (R04208, EC 6.3.3.1). Catalysed by phosphoribosylformylglycinamidine cyclo-ligase: purM (MSP5_000742).
  Aminoimidazole ribotide <=> 5-Carboxyamino-1-(5-phospho-D-ribosyl)imidazole. ATP + Aminoimidazole ribotide + HCO3- <=> ADP + Orthophosphate + 5-Carboxyamino-1-(5-phospho-D-ribosyl)imidazole (R07404, EC 6.3.4.18). Catalysed by 5-(carboxyamino)imidazole ribonucleotide synthase: MSP5_000624.
  1-(5'-Phosphoribosyl)-5-amino-4-(N-succinocarboxamide)-imidazole <=> 1-(5'-Phosphoribosyl)-5-amino-4-imidazolecarboxamide. 1-(5'-Phosphoribosyl)-5-amino-4-(N-succinocarboxamide)-imidazole <=> Fumarate + 1-(5'-Phosphoribosyl)-5-amino-4-imidazolecarboxamide (R04559, EC 4.3.2.2). Catalysed by adenylosuccinate lyase: purB (MSP5_002295).
  1-(5'-Phosphoribosyl)-5-amino-4-imidazolecarboxamide <=> 1-(5'-Phosphoribosyl)-5-formamido-4-imidazolecarboxamide. 10-Formyltetrahydrofolate + 1-(5'-Phosphoribosyl)-5-amino-4-imidazolecarboxamide <=> Tetrahydrofolate + 1-(5'-Phosphoribosyl)-5-formamido-4-imidazolecarboxamide (R04560, EC 2.1.2.3). Catalysed by phosphoribosylaminoimidazolecarboxamide formyltransferase / IMP cyclohydrolase: purH.
  (2S,3S)-3-Hydroxy-2-methylbutanoyl-CoA <=> 2-Methylbut-2-enoyl-CoA. (2S,3S)-3-Hydroxy-2-methylbutanoyl-CoA <=> 2-Methylbut-2-enoyl-CoA + H2O (R04204, EC 4.2.1.17). Catalysed by enoyl-CoA hydratase: MSP5_003965.
  2-Octaprenyl-3-methyl-5-hydroxy-6-methoxy-1,4-benzoquinone <=> Ubiquinone-8. 2-Octaprenyl-3-methyl-5-hydroxy-6-methoxy-1,4-benzoquinone + S-Adenosyl-L-methionine <=> Ubiquinone-8 + S-Adenosyl-L-homocysteine (R05614, EC 2.1.1.64). Catalysed by 2-polyprenyl-6-hydroxyphenyl methylase / 3-demethylubiquinone-9 3-methyltransferase: ubiG.
  Diplopterol <=> Squalene. Squalene + H2O <=> Diplopterol (R07323, EC 4.2.1.129). Catalysed by squalene-hopene/tetraprenyl-beta-curcumene cyclase: shc (MSP5_003164).
  alpha,alpha'-Trehalose 6-phosphate <=> alpha,alpha-Trehalose. alpha,alpha'-Trehalose 6-phosphate + H2O <=> alpha,alpha-Trehalose + Orthophosphate (R02778, EC 3.1.3.12). Catalysed by trehalose 6-phosphate phosphatase: otsB (MSP5_002492).
  (S)-3-Methyl-2-oxopentanoic acid + Enzyme N6-(lipoyl)lysine <=> [Dihydrolipoyllysine-residue (2-methylpropanoyl)transferase] S-(2-methylbutanoyl)dihydrolipoyllysine + CO2 (R04225, EC 1.2.4.4). Catalysed by 2-oxoisovalerate dehydrogenase E1 component subunit alpha: pdhA (MSP5_002502).
  Enzyme N6-(dihydrolipoyl)lysine + NAD+ <=> Enzyme N6-(lipoyl)lysine + NADH + H+ (R07618, EC 1.8.1.4). Catalysed by dihydrolipoyl dehydrogenase: lpdA.

[Other genes on the map]
  ppdK (MSP5_001644): pyruvate, orthophosphate dikinase [K01006; EC 2.7.9.1]
  glpE (MSP5_001513): thiosulfate sulfurtransferase [K02439; EC 2.8.1.1]
  plsX (MSP5_001456): phosphate acyltransferase [K03621; EC 2.3.1.274]

[Modules complete in this genome]
  Valine/isoleucine biosynthesis, pyruvate => valine / 2-oxobutanoate => isoleucine (M00019)
  Cysteine biosynthesis, serine => cysteine (M00021)
  Tryptophan biosynthesis, chorismate => tryptophan (M00023)
  Histidine biosynthesis, PRPP => histidine (M00026)
  Leucine biosynthesis, 2-oxoisovalerate => 2-oxoisocaproate (M00432)
  dTDP-L-Rha biosynthesis, Glc-1P => dTDP-L-Rha (M00793)
  Ornithine-ammonia cycle (M00978)
